A KEGG organism pathway
Organism: Staphylococcus piscifermentans (Prokaryotes > Bacteria > Bacilli > Staphylococcus)
The steps and any description are KEGG's general ones. This genome's genes are matched to them by orthology.
Only part of this genome's gene assignments is listed here. (part 2 of 2)

Further reactions:
  5,10-Methylenetetrahydrofolate <=> 5-Methyltetrahydrofolate. 5-Methyltetrahydrofolate + NAD+ <=> 5,10-Methylenetetrahydrofolate + NADH + H+ (R07168, EC 1.5.1.54). Catalysed by methionine synthase / methylenetetrahydrofolate reductase (NADH): metH (SAMEA4384060_2512).
  (2R)-3-Sulfolactate <=> 3-Sulfopyruvate. (2R)-3-Sulfolactate + NAD+ <=> 3-Sulfopyruvate + NADH + H+ (R07136, EC 1.1.1.37). Catalysed by malate dehydrogenase: mdh.
  4-Phospho-L-aspartate <=> L-Aspartate 4-semialdehyde. L-Aspartate 4-semialdehyde + Orthophosphate + NADP+ <=> 4-Phospho-L-aspartate + NADPH + H+ (R02291, EC 1.2.1.11). Catalysed by aspartate-semialdehyde dehydrogenase: asd (SAMEA4384060_1536).
  Oxaloacetate <=> Phosphoenolpyruvate. ATP + Oxaloacetate <=> ADP + Phosphoenolpyruvate + CO2 (R00341, EC 4.1.1.49). Catalysed by phosphoenolpyruvate carboxykinase (ATP): pckA (SAMEA4384060_1174).
  Nitrate <=> Nitrite. Nitrate + Hydroquinone <=> Nitrite + Quinone + H2O (R09497, EC 1.7.5.1). Catalysed by nitrate reductase / nitrite oxidoreductase, alpha subunit: narG; nitrate reductase / nitrite oxidoreductase, beta subunit: narH; nitrate reductase gamma subunit: narI.
  Acetaldehyde <=> Acetate. Acetaldehyde + NAD+ + H2O <=> Acetate + NADH + H+ (R00710, EC 1.2.1.3). Catalysed by aldehyde dehydrogenase (NAD+): aldA (SAMEA4384060_0447).
  Glycolate <=> Glyoxylate. Glycolate + NAD+ <=> Glyoxylate + NADH + H+ (R00717, EC 1.1.1.26). Catalysed by glyoxylate reductase: ghrB_2.
  Pyruvate <=> Phosphoenolpyruvate. ATP + Pyruvate <=> ADP + Phosphoenolpyruvate (R00200, EC 2.7.1.40). Catalysed by pyruvate kinase: pykA (SAMEA4384060_1260).
  Pyruvate <=> Acetyl-CoA. Pyruvate + CoA + NAD+ <=> Acetyl-CoA + CO2 + NADH + H+ (R00209, EC 1.2.1.104). Catalysed by pyruvate dehydrogenase E1 component subunit alpha: pdhA (SAMEA4384060_1844); pyruvate dehydrogenase E1 component subunit beta: pdhB (SAMEA4384060_1843); dihydrolipoyl dehydrogenase: pdhD_3 (SAMEA4384060_1841); pyruvate dehydrogenase E2 component (dihydrolipoyllysine-residue acetyltransferase): pdhC_1 (SAMEA4384060_0268), pdhC_2 (SAMEA4384060_1842).
  Pyruvate <=> Acetyl-CoA. Acetyl-CoA + Formate <=> CoA + Pyruvate (R00212, EC 2.3.1.54). Catalysed by formate C-acetyltransferase: pflB (SAMEA4384060_0510).
  Succinate semialdehyde <=> Succinate. Succinate semialdehyde + NAD+ + H2O <=> Succinate + NADH + H+ (R00713, EC 1.2.1.16). Catalysed by succinate-semialdehyde dehydrogenase / glutarate-semialdehyde dehydrogenase: gabD_1, gabD_2.
  Succinate semialdehyde <=> Succinate. Succinate semialdehyde + NADP+ + H2O <=> Succinate + NADPH + H+ (R00714, EC 1.2.1.16, 1.2.1.79). Catalysed by succinate-semialdehyde dehydrogenase / glutarate-semialdehyde dehydrogenase: gabD_1, gabD_2.
  L-Glutamate <=> L-Glutamine. 2 L-Glutamate + NADP+ <=> L-Glutamine + 2-Oxoglutarate + NADPH + H+ (R00114, EC 1.4.1.13). Catalysed by glutamate synthase (NADPH) large chain: gltB_2; glutamate synthase (NADPH) small chain: gltD.
  L-Glutamate <=> 2-Oxoglutarate. L-Glutamate + NAD+ + H2O <=> 2-Oxoglutarate + Ammonia + NADH + H+ (R00243, EC 1.4.1.2). Catalysed by glutamate dehydrogenase: gudB (SAMEA4384060_2002).
  2-Oxoglutarate <=> Succinyl-CoA. 2-Oxoglutarate + CoA + NAD+ <=> Succinyl-CoA + CO2 + NADH + H+ (R08549, EC 1.2.1.105). Catalysed by 2-oxoglutarate dehydrogenase E1 component: sucA (SAMEA4384060_1516); dihydrolipoyl dehydrogenase: pdhD_3; 2-oxoglutarate dehydrogenase E2 component (dihydrolipoamide succinyltransferase): odhB (SAMEA4384060_1517).
  4-Aminobutanoate <=> Succinate semialdehyde. 4-Aminobutanoate + 2-Oxoglutarate <=> Succinate semialdehyde + L-Glutamate (R01648, EC 2.6.1.19). Catalysed by 4-aminobutyrate aminotransferase: gabT (SAMEA4384060_2236); 4-aminobutyrate aminotransferase / (S)-3-amino-2-methylpropionate transaminase / 5-aminovalerate transaminase: puuE.
  L-Glutamyl-tRNA(Glu) <=> (S)-4-Amino-5-oxopentanoate. L-Glutamyl-tRNA(Glu) + NADPH + H+ <=> (S)-4-Amino-5-oxopentanoate + tRNA(Glu) + NADP+ (R04109, EC 1.2.1.70). Catalysed by glutamyl-tRNA reductase: hemA (SAMEA4384060_1286).
  5-Aminolevulinate <=> Porphobilinogen. 2 5-Aminolevulinate <=> Porphobilinogen + 2 H2O (R00036, EC 4.2.1.24). Catalysed by porphobilinogen synthase: hemB (SAMEA4384060_1290).
  Porphobilinogen <=> Hydroxymethylbilane. 4 Porphobilinogen + H2O <=> Hydroxymethylbilane + 4 Ammonia (R00084, EC 2.5.1.61). Catalysed by hydroxymethylbilane synthase: hemC (SAMEA4384060_1288).
  Hydroxymethylbilane <=> Uroporphyrinogen III. Hydroxymethylbilane <=> Uroporphyrinogen III + H2O (R03165, EC 4.2.1.75). Catalysed by uroporphyrinogen-III synthase: hemD (SAMEA4384060_1289).
  Uroporphyrinogen III <=> Precorrin 2. 2 S-Adenosyl-L-methionine + Uroporphyrinogen III <=> 2 S-Adenosyl-L-homocysteine + Precorrin 2 (R03194, EC 2.1.1.107). Catalysed by uroporphyrin-III C-methyltransferase: cysG (SAMEA4384060_2466).
  3-Phospho-D-glycerate <=> 3-Phosphonooxypyruvate. 3-Phospho-D-glycerate + NAD+ <=> 3-Phosphonooxypyruvate + NADH + H+ (R01513, EC 1.1.1.95). Catalysed by D-3-phosphoglycerate dehydrogenase / 2-oxoglutarate reductase: serA (SAMEA4384060_1235).
  D-Ribose 5-phosphate <=> 5-Phospho-alpha-D-ribose 1-diphosphate. ATP + D-Ribose 5-phosphate <=> AMP + 5-Phospho-alpha-D-ribose 1-diphosphate (R01049, EC 2.7.6.1). Catalysed by ribose-phosphate pyrophosphokinase: prs (SAMEA4384060_2390).
  D-Lysine <=> 6-Amino-2-oxohexanoate. D-Lysine + 2-Oxo acid <=> 6-Amino-2-oxohexanoate + D-Amino acid (R02851, EC 2.6.1.21). Catalysed by D-alanine transaminase: dat (SAMEA4384060_1209).
  L-Serine <=> O-Acetyl-L-serine. L-Serine + Acetyl-CoA <=> O-Acetyl-L-serine + CoA (R00586, EC 2.3.1.30). Catalysed by serine O-acetyltransferase: cysE (SAMEA4384060_2337).
  Hydrogen sulfide + O-Acetyl-L-serine <=> Acetate + L-Cysteine. O-Acetyl-L-serine + Hydrogen sulfide <=> L-Cysteine + Acetate (R00897, EC 2.5.1.47). Catalysed by cysteine synthase: cysK (SAMEA4384060_2377).
  L-Serine <=> 5,10-Methylenetetrahydromethanopterin. L-Serine + 5,6,7,8-Tetrahydromethanopterin <=> 5,10-Methylenetetrahydromethanopterin + Glycine + H2O (R09099, EC 2.1.2.1). Catalysed by glycine hydroxymethyltransferase: glyA.
  2-Phospho-D-glycerate <=> 3-Phospho-D-glycerate (R01518, EC 5.4.2.11, 5.4.2.12). Catalysed by 2,3-bisphosphoglycerate-dependent phosphoglycerate mutase: gpm3 (SAMEA4384060_2493); 2,3-bisphosphoglycerate-independent phosphoglycerate mutase: gpmI (SAMEA4384060_2090).
  alpha-D-Glucose 6-phosphate <=> beta-D-Fructose 6-phosphate (R02740, EC 5.3.1.9). Catalysed by glucose-6-phosphate isomerase: pgi_1, pgi_2.
  2,3-Dihydroxytoluene <=> 2-Hydroxy-6-keto-2,4-heptadienoate. 2,3-Dihydroxytoluene + Oxygen <=> 2-Hydroxy-6-keto-2,4-heptadienoate (R04089, EC 1.13.11.2). Catalysed by catechol 2,3-dioxygenase: catE.
  S-(Hydroxymethyl)glutathione <=> S-Formylglutathione. S-(Hydroxymethyl)glutathione + NAD+ <=> S-Formylglutathione + NADH + H+ (R06983, EC 1.1.1.284). Catalysed by S-(hydroxymethyl)glutathione dehydrogenase / alcohol dehydrogenase: fdhA (SAMEA4384060_1164).
  D-Gluconic acid <=> 6-Phospho-D-gluconate. ATP + D-Gluconic acid <=> ADP + 6-Phospho-D-gluconate (R01737, EC 2.7.1.12). Catalysed by gluconokinase: gntK (SAMEA4384060_0577).
  L-Aspartate 4-semialdehyde <=> (2S,4S)-4-Hydroxy-2,3,4,5-tetrahydrodipicolinate. L-Aspartate 4-semialdehyde + Pyruvate <=> (2S,4S)-4-Hydroxy-2,3,4,5-tetrahydrodipicolinate + H2O (R10147, EC 4.3.3.7). Catalysed by 4-hydroxy-tetrahydrodipicolinate synthase: dapA (SAMEA4384060_1535).
  3-Hydroxypimeloyl-CoA <=> 3-Oxopimeloyl-CoA. 3-Hydroxypimeloyl-CoA + NAD+ <=> 3-Oxopimeloyl-CoA + NADH + H+ (R05305, EC 1.1.1.35). Catalysed by 3-hydroxyacyl-CoA dehydrogenase: SAMEA4384060_0074.
  3-Oxopimeloyl-CoA <=> Glutaryl-CoA. 3-Oxopimeloyl-CoA + CoA <=> Glutaryl-CoA + Acetyl-CoA (R05586, EC 2.3.1.16). Catalysed by acetyl-CoA acyltransferase: fadA.
  Urea <=> HCO3- + Ammonia. Urea + 2 H2O <=> HCO3- + 2 Ammonia (R13420, EC 3.5.1.5). Catalysed by urease subunit alpha: ureC (SAMEA4384060_0744); urease subunit beta: ureB (SAMEA4384060_0745); urease subunit gamma: ureA (SAMEA4384060_0746).
  Ammonia <=> L-Glutamine. ATP + L-Glutamate + Ammonia <=> ADP + Orthophosphate + L-Glutamine (R00253, EC 6.3.1.2). Catalysed by glutamine synthetase: glnA_1 (SAMEA4384060_0120), glnA_2 (SAMEA4384060_1618).
  3'-Phosphoadenylyl sulfate <=> Adenylyl sulfate. 3'-Phosphoadenylyl sulfate + H2O <=> Adenylyl sulfate + Orthophosphate (R00508, EC 3.1.3.7). Catalysed by bifunctional oligoribonuclease and PAP phosphatase NrnA: nrnA (SAMEA4384060_1254).
  Carbamoyl phosphate <=> Ammonia + CO2. ATP + Ammonia + HCO3- <=> ADP + Carbamoyl phosphate + H2O (R00150, EC 2.7.2.2). Catalysed by carbamate kinase: arcC (SAMEA4384060_0276).
  D-Glucose 1-phosphate <=> UDP-glucose. UTP + D-Glucose 1-phosphate <=> Diphosphate + UDP-glucose (R00289, EC 2.7.7.9). Catalysed by UTP--glucose-1-phosphate uridylyltransferase: gtaB_1 (SAMEA4384060_0359), galU (SAMEA4384060_0438), gtaB_2 (SAMEA4384060_0505).
  Ethanol <=> Acetaldehyde. Ethanol + NAD+ <=> Acetaldehyde + NADH + H+ (R00754, EC 1.1.1.1). Catalysed by S-(hydroxymethyl)glutathione dehydrogenase / alcohol dehydrogenase: fdhA; acetaldehyde dehydrogenase / alcohol dehydrogenase: adhE.
  D-Fructose 1-phosphate <=> Glycerone phosphate. D-Fructose 1-phosphate <=> Glycerone phosphate + D-Glyceraldehyde (R02568, EC 4.1.2.13). Catalysed by fructose-bisphosphate aldolase, class I: fda; fructose-bisphosphate aldolase, class II: fba.
  alpha-D-Glucose <=> beta-D-Glucose (R01602, EC 5.1.3.3). Catalysed by aldose 1-epimerase: galM (SAMEA4384060_0694).
  beta-D-Glucose <=> D-Glucono-1,5-lactone. beta-D-Glucose + NAD+ <=> D-Glucono-1,5-lactone + NADH + H+ (R01520, EC 1.1.1.47). Catalysed by glucose 1-dehydrogenase: gdh (SAMEA4384060_0787).
  beta-D-Glucose <=> D-Glucono-1,5-lactone. beta-D-Glucose + NADP+ <=> D-Glucono-1,5-lactone + NADPH + H+ (R01521, EC 1.1.1.47). Catalysed by glucose 1-dehydrogenase: gdh.
  beta-D-Glucose <=> beta-D-Glucose 6-phosphate. ATP + beta-D-Glucose <=> ADP + beta-D-Glucose 6-phosphate (R01600, EC 2.7.1.2). Catalysed by glucokinase: glcA_1 (SAMEA4384060_1399).
  alpha-D-Glucose <=> alpha-D-Glucose 6-phosphate. ATP + alpha-D-Glucose <=> ADP + alpha-D-Glucose 6-phosphate (R01786, EC 2.7.1.2). Catalysed by glucokinase: glcA_1.
  D-Glucose 1-phosphate <=> alpha-D-Glucose 6-phosphate (R00959, EC 5.4.2.2). Catalysed by phosphoglucomutase: pgcA (SAMEA4384060_1900).
  Butanal <=> Butanoyl-CoA. Butanal + CoA + NAD+ <=> Butanoyl-CoA + NADH + H+ (R01172, EC 1.2.1.10). Catalysed by acetaldehyde dehydrogenase / alcohol dehydrogenase: adhE.
  Benzoyl phosphate <=> Benzoate. Benzoyl phosphate + H2O <=> Benzoate + Orthophosphate (R01421, EC 3.6.1.7). Catalysed by acylphosphatase: acyP (SAMEA4384060_1527).
  L-Homoserine <=> O-Phospho-L-homoserine. ATP + L-Homoserine <=> ADP + O-Phospho-L-homoserine (R01771, EC 2.7.1.39). Catalysed by homoserine kinase: thrB (SAMEA4384060_1604).
  O-Phospho-L-homoserine <=> L-Threonine. O-Phospho-L-homoserine + H2O <=> L-Threonine + Orthophosphate (R01466, EC 4.2.3.1). Catalysed by threonine synthase: thrC (SAMEA4384060_1605).
  L-Threonine <=> Glycine. L-Threonine <=> Glycine + Acetaldehyde (R00751, EC 4.1.2.48). Catalysed by threonine aldolase: ltaE (SAMEA4384060_1007).
  L-Homoserine <=> L-Aspartate 4-semialdehyde. L-Homoserine + NAD+ <=> L-Aspartate 4-semialdehyde + NADH + H+ (R01773, EC 1.1.1.3). Catalysed by homoserine dehydrogenase: hom (SAMEA4384060_1606).
  L-Homoserine <=> L-Aspartate 4-semialdehyde. L-Homoserine + NADP+ <=> L-Aspartate 4-semialdehyde + NADPH + H+ (R01775, EC 1.1.1.3). Catalysed by homoserine dehydrogenase: hom.
  L-Homoserine <=> O-Succinyl-L-homoserine. Succinyl-CoA + L-Homoserine <=> CoA + O-Succinyl-L-homoserine (R01777, EC 2.3.1.46). Catalysed by homoserine O-succinyltransferase/O-acetyltransferase: metA (SAMEA4384060_1573).
  (S)-Lactate <=> Pyruvate. (S)-Lactate + NAD+ <=> Pyruvate + NADH + H+ (R00703, EC 1.1.1.27). Catalysed by L-lactate dehydrogenase: ldh_1 (SAMEA4384060_1197).
  N-Succinyl-LL-2,6-diaminoheptanedioate <=> LL-2,6-Diaminoheptanedioate. N-Succinyl-LL-2,6-diaminoheptanedioate + H2O <=> Succinate + LL-2,6-Diaminoheptanedioate (R02734, EC 3.5.1.18). Catalysed by succinyl-diaminopimelate desuccinylase: pepV (SAMEA4384060_1208).
  meso-2,6-Diaminoheptanedioate <=> L-Lysine. meso-2,6-Diaminoheptanedioate <=> L-Lysine + CO2 (R00451, EC 4.1.1.20). Catalysed by diaminopimelate decarboxylase: lysA (SAMEA4384060_1530).
  D-Fructose <=> D-Fructose 1-phosphate. Protein N(pi)-phospho-L-histidine + D-Fructose <=> Protein histidine + D-Fructose 1-phosphate (R03232, EC 2.7.1.202). Catalysed by fructose PTS system EIIBC or EIIC component: fruA (SAMEA4384060_2170).
  7-Methyl-3-oxo-6-octenoyl-CoA <=> 5-Methylhex-4-enoyl-CoA + Acetyl-CoA. 7-Methyl-3-oxo-6-octenoyl-CoA + CoA <=> 5-Methylhex-4-enoyl-CoA + Acetyl-CoA (R08091, EC 2.3.1.16). Catalysed by acetyl-CoA acyltransferase: fadA.
  5-Methyl-3-oxo-4-hexenoyl-CoA <=> 3-Methylcrotonyl-CoA. 5-Methyl-3-oxo-4-hexenoyl-CoA + CoA <=> 3-Methylcrotonyl-CoA + Acetyl-CoA (R08095, EC 2.3.1.16). Catalysed by acetyl-CoA acyltransferase: fadA.
  2,3,4,5-Tetrahydrodipicolinate <=> (2S,4S)-4-Hydroxy-2,3,4,5-tetrahydrodipicolinate. 2,3,4,5-Tetrahydrodipicolinate + NAD+ + H2O <=> (2S,4S)-4-Hydroxy-2,3,4,5-tetrahydrodipicolinate + NADH + H+ (R04198, EC 1.17.1.8). Catalysed by 4-hydroxy-tetrahydrodipicolinate reductase: dapB (SAMEA4384060_1534).
  2,3,4,5-Tetrahydrodipicolinate <=> (2S,4S)-4-Hydroxy-2,3,4,5-tetrahydrodipicolinate. 2,3,4,5-Tetrahydrodipicolinate + NADP+ + H2O <=> (2S,4S)-4-Hydroxy-2,3,4,5-tetrahydrodipicolinate + NADPH + H+ (R04199, EC 1.17.1.8). Catalysed by 4-hydroxy-tetrahydrodipicolinate reductase: dapB.
  3-Sulfocatechol <=> 2-Hydroxymuconate. 3-Sulfocatechol + Oxygen + H2O <=> 2-Hydroxymuconate + Sulfite (R07795, EC 1.13.11.2). Catalysed by catechol 2,3-dioxygenase: catE.
  Chloroacetaldehyde <=> Chloroacetic acid. Chloroacetaldehyde + NAD+ + H2O <=> Chloroacetic acid + NADH + H+ (R05286, EC 1.2.1.3). Catalysed by aldehyde dehydrogenase (NAD+): aldA.
  Chloroacetic acid <=> Glycolate. Chloroacetic acid + H2O <=> Glycolate + Hydrochloric acid (R05287, EC 3.8.1.2). Catalysed by 2-haloacid dehalogenase: SAMEA4384060_0458.
  trans-3-Chloro-2-propene-1-ol <=> trans-3-Chloroallyl aldehyde. trans-3-Chloro-2-propene-1-ol + NAD+ <=> trans-3-Chloroallyl aldehyde + NADH + H+ (R05233, EC 1.1.1.1). Catalysed by S-(hydroxymethyl)glutathione dehydrogenase / alcohol dehydrogenase: fdhA; acetaldehyde dehydrogenase / alcohol dehydrogenase: adhE.
  trans-3-Chloroallyl aldehyde <=> trans-3-Chloroacrylic acid. trans-3-Chloroallyl aldehyde + H2O <=> trans-3-Chloroacrylic acid + 2 H+ (R05237, EC 1.2.1.3). Catalysed by aldehyde dehydrogenase (NAD+): aldA.
  cis-3-Chloro-2-propene-1-ol <=> cis-3-Chloroallyl aldehyde. cis-3-Chloro-2-propene-1-ol + NAD+ <=> cis-3-Chloroallyl aldehyde + NADH + H+ (R05234, EC 1.1.1.1). Catalysed by S-(hydroxymethyl)glutathione dehydrogenase / alcohol dehydrogenase: fdhA; acetaldehyde dehydrogenase / alcohol dehydrogenase: adhE.
  cis-3-Chloroallyl aldehyde <=> cis-3-Chloroacrylic acid. cis-3-Chloroallyl aldehyde + H2O <=> cis-3-Chloroacrylic acid + 2 H+ (R05238, EC 1.2.1.3). Catalysed by aldehyde dehydrogenase (NAD+): aldA.
  3-Vinylcatechol <=> 2-Hydroxy-6-oxoocta-2,4,7-trienoate. 3-Vinylcatechol + Oxygen <=> 2-Hydroxy-6-oxoocta-2,4,7-trienoate (R05404, EC 1.13.11.2). Catalysed by catechol 2,3-dioxygenase: catE.
  Benzoylacetyl-CoA <=> Benzoyl-CoA. Benzoylacetyl-CoA + CoA <=> Benzoyl-CoA + Acetyl-CoA (R05506, EC 2.3.1.16). Catalysed by acetyl-CoA acyltransferase: fadA.
  4-Chlorocatechol <=> 5-Chloro-2-hydroxymuconic semialdehyde. 4-Chlorocatechol + Oxygen <=> 5-Chloro-2-hydroxymuconic semialdehyde (R05406, EC 1.13.11.2). Catalysed by catechol 2,3-dioxygenase: catE.
  Lactoyl-CoA <=> (S)-Lactate. Lactoyl-CoA + Acetate <=> (S)-Lactate + Acetyl-CoA (R05508, EC 2.8.3.1). Catalysed by propionate CoA-transferase: fadX (SAMEA4384060_0077).
  1-Hydroxymethylnaphthalene <=> 1-Naphthaldehyde. 1-Hydroxymethylnaphthalene + NAD+ <=> 1-Naphthaldehyde + NADH + H+ (R06917, EC 1.1.1.1). Catalysed by S-(hydroxymethyl)glutathione dehydrogenase / alcohol dehydrogenase: fdhA; acetaldehyde dehydrogenase / alcohol dehydrogenase: adhE.
  (2-Naphthyl)methanol <=> 2-Naphthaldehyde. (2-Naphthyl)methanol + NAD+ <=> 2-Naphthaldehyde + NADH + H+ (R06927, EC 1.1.1.1). Catalysed by S-(hydroxymethyl)glutathione dehydrogenase / alcohol dehydrogenase: fdhA; acetaldehyde dehydrogenase / alcohol dehydrogenase: adhE.
  3,24-Dioxocholest-4-en-26-oyl-CoA <=> 3-Oxochol-4-en-24-oyl-CoA. 3,24-Dioxocholest-4-en-26-oyl-CoA + CoA <=> 3-Oxochol-4-en-24-oyl-CoA + Propanoyl-CoA (R13467, EC 2.3.1.16). Catalysed by acetyl-CoA acyltransferase: fadA.
  3,22-Dioxochol-4-en-24-oyl-CoA <=> 3-Oxopregnene-20-carboxyl-CoA. 3,22-Dioxochol-4-en-24-oyl-CoA + CoA <=> 3-Oxopregnene-20-carboxyl-CoA + Acetyl-CoA (R13471, EC 2.3.1.16). Catalysed by acetyl-CoA acyltransferase: fadA.
  3-[(3aS,4S,5R,7aS)-5-Hydroxy-7a-methyl-1-oxooctahydro-1H-inden-4-yl]-3-oxopropanoyl-CoA <=> (3aS,4S,5R,7aS)-5-Hydroxy-7a-methyl-1-oxooctahydro-1H-indene-4-carboxyl-CoA + Acetyl-CoA. 3-[(3aS,4S,5R,7aS)-5-Hydroxy-7a-methyl-1-oxooctahydro-1H-inden-4-yl]-3-oxopropanoyl-CoA + CoA <=> (3aS,4S,5R,7aS)-5-Hydroxy-7a-methyl-1-oxooctahydro-1H-indene-4-carboxyl-CoA + Acetyl-CoA (R13479, EC 2.3.1.16). Catalysed by acetyl-CoA acyltransferase: fadA.
  9-Carboxy-6-methyl-3,7-dioxononanoyl-CoA <=> 7-Carboxy-4-methyl-5-oxoheptanoyl-CoA. 9-Carboxy-6-methyl-3,7-dioxononanoyl-CoA + CoA <=> 7-Carboxy-4-methyl-5-oxoheptanoyl-CoA + Acetyl-CoA (R13483, EC 2.3.1.16). Catalysed by acetyl-CoA acyltransferase: fadA.

Name of this pathway: Microbial metabolism in diverse environments - Staphylococcus piscifermentans
KEGG pathway spic01120

Modules complete in this genome:
  Formaldehyde assimilation, ribulose monophosphate pathway (M00345)
  Pentose phosphate pathway, non-oxidative phase, fructose-6P => ribose-5P (M00007)
  Assimilatory sulfate reduction, sulfate => H2S (M00176)
  Phosphate acetyltransferase-acetate kinase pathway, acetyl-CoA => acetate (M00579)
  Pentose phosphate pathway, archaea, fructose-6P => ribose-5P (M00580)
